EMBL GEMs Prevotella denticola F0289, a genome-scale metabolic model of Prevotella denticola F0289: subsystems with one or two reactions
The model file names no subsystems; reactions are grouped by the subsystem or pathway that their identifiers have in BiGG, VMH, KEGG or MetaCyc, so a group may be only a fragment of its pathway.

1. 2 succinyl 6 hydroxy 2 4 cyclohexadiene 1 carboxylate synthase, EC 2.2.1.9, 2.5.1.64, 4.1.1.71
   2-Oxoglutarate + H+ + Isochorismate => 2-Succinyl-6-hydroxy-2,4-cyclohexadiene-1-carboxylate + CO2 + Pyruvate  (cytosol)
   Genes: WP_013671590.1
Subsystem: Ubiquinone and other terpenoid-quinone biosynthesis

1. Phosphoacetylglucosamine mutase, EC 5.4.2.3
   N-Acetyl-D-glucosamine 6-phosphate <=> N-Acetyl-D-glucosamine 1-phosphate  (cytosol)
Subsystem: Aminosugars metabolism

1. Acetyl-CoA synthase (propionate), EC 6.2.1.17
   ATP + Coenzyme A + Propionate (n-C3:0) => AMP + Propanoyl-CoA + Diphosphate  (cytosol)
   Genes: WP_044112270.1
2. Propionyl-CoA carboxylase, EC 6.4.1.3
   ATP + Bicarbonate + Propanoyl-CoA => ADP + H+ + (S)-Methylmalonyl-CoA + Phosphate  (cytosol)
   Genes: WP_004353470.1
Subsystem: Propanoate metabolism

1. Deoxycytidine kinase, EC 2.7.1.145, 2.7.1.213, 2.7.1.74
   ATP + Deoxycytidine => ADP + DCMP + H+  (cytosol)
   Genes: ACZ5GZ_RS03655
Subsystem: Nucleotides and nucleic acids

1. Adenylate kinase (d form)
   DAMP + DATP <=> 2 DADP  (cytosol)
   Genes: WP_013670349.1
Subsystem: Nucleotides

1. Phosphoribosylaminoimidazole carboxylase, EC 4.1.1.21
   5-amino-1-(5-phospho-D-ribosyl)imidazole + CO2 <=> 5-amino-1-(5-phospho-D-ribosyl)imidazole-4-carboxylate + H+  (cytosol)
   Genes: purE
Subsystem: IMP Biosynthesis

1. Anthranilate synthase 2, EC 4.1.3.27
   Chorismate + Ammonium => Anthranilate + H+ + H2O + Pyruvate  (cytosol)
   Genes: WP_013670695.1 and WP_013671220.1
Subsystem: Phenylalanine, tyrosine and tryptophan biosynthesis

1. Celluase
   2 H2O + Cellulose (n=6 repeating units) => 3 Cellobiose  (cytosol)
Subsystem: Cellulose Metabolism

1. Deoxyadenosine kinase, EC 2.7.1.76
   ATP + Deoxyadenosine => ADP + DAMP + H+  (cytosol)
   Genes: ACZ5GZ_RS03655
Subsystem: Purine metabolism

1. Dihydrodipicolinate reductase (NADH) reversible, EC 1.3.1.26
   2,3-Dihydrodipicolinate + H+ + Nicotinamide adenine dinucleotide - reduced <=> Nicotinamide adenine dinucleotide + 2,3,4,5-Tetrahydrodipicolinate  (cytosol)
   Genes: WP_013670798.1
Subsystem: Lysine biosynthesis

1. Dihydroneopterin aldolase
   Dihydroneopterin => Glycolaldehyde + 2 Amino 4 hydroxy 6 hydroxymethyl 7 8 dihydropteridine  (cytosol)
Subsystem: Folate biosynthesis

1. Fatty acid biosynthesis (n-C20:0)
   3 H+ + Malonyl-[acyl-carrier protein] + 2 Nicotinamide adenine dinucleotide phosphate - reduced + Octadecanoyl-ACP (n-C18:0ACP) => Acyl carrier protein + CO2 + H2O + 2 Nicotinamide adenine dinucleotide phosphate + Eicosanoyl-ACP (n-C20:0)  (cytosol)
Subsystem: Fatty acid synthesis

1. FMN dependent monooxygenase  butanesulfonate
   O2 + Butanesulfonate + Flavin mononucleotide reduced => Butanal + FMN + H+ + H2O + Sulfite  (cytosol)
Subsystem: Phosphate and sulfur

1. FRDO, EC 1.18.1.2
   Nicotinamide adenine dinucleotide phosphate + Reduced ferredoxin <=> H+ + Nicotinamide adenine dinucleotide phosphate - reduced + Oxidized ferredoxin  (cytosol)
   Genes: WP_013670747.1 and WP_013670748.1
Subsystem: Respiratory chain

1. Galactose 1 phosphate uridylyltransferase, EC 2.7.7.64
   Alpha-D-Galactose 1-phosphate + H+ + UTP <=> Diphosphate + UDPgalactose  (cytosol)
Subsystem: Galactose metabolism

1. Glycine-cleavage complex, EC 1.4.4.2
   Glycine + H+ + Lipoylprotein => CO2 + S Aminomethyldihydrolipoylprotein  (cytosol)
Subsystem: Glycine, serine and threonine metabolism

1. Glycine cleavage complex, EC 2.1.2.10
   5,6,7,8-Tetrahydrofolate + S Aminomethyldihydrolipoylprotein => 5,10-Methylenetetrahydrofolate + Ammonium + Dihydrolipolprotein  (cytosol)
   Genes: WP_013671991.1
Subsystem: One carbon pool by folate

1. Glucan hydrolysis by beta-1,4- and beta-1,3 glucosidase
   3 H2O + Beta-1,3/1,4-glucan (Barley, n=4, Glc beta1->3,4 Glc) => 4 D-Glucose  (cytosol)
   Genes: WP_013670749.1 or WP_013671839.1
2. Glucan hydrolysis by beta-1,4- and beta-1,3 glucosidase
   5 H2O + Beta-1,3/1,4-glucan (Barley, n=6, Glc beta1->3,4 Glc) => 6 D-Glucose  (cytosol)
   Genes: WP_013670749.1 or WP_013671839.1
Subsystem: Glucan Metabolism

1. Glycerate kinase, EC 2.7.1.31
   ATP + (R)-Glycerate => 3-Phospho-D-glycerate + ADP + H+  (cytosol)
   Genes: WP_013671226.1
Subsystem: Glyoxylate Metabolism

1. Glycogen hydrolysis by samylases
   1124 H2O + Glycogen (n=1500 repeat units) (glc alpha 1,4/6 glc) => 750 D-Glucose + 375 Maltose  (extracellular space)
   Genes: WP_044112296.1
Subsystem: Glycogen Metabolism

1. Glycolate oxidase, EC 1.1.3.15
   Glycolate + O2 => Glyoxylate + Hydrogen peroxide  (cytosol)
2. Serine-glyoxilate aminotransferase, EC 2.6.1.45
   Glyoxylate + L-Serine <=> Glycine + Hydroxypyruvate  (cytosol)
Subsystem: Glyoxylate and dicarboxylate metabolism

1. Methylglyoxal synthase, EC 4.2.3.3
   Dihydroxyacetone phosphate => Methylglyoxal + Phosphate  (cytosol)
   Genes: ACZ5GZ_RS04905 (can also be spontaneous)
2. Glyoxalase III, EC 4.2.1.130
   H2O + Methylglyoxal => H+ + D-Lactate  (cytosol)
Subsystem: Methylglyoxal Metabolism

1. Glutathione peridoxase, EC 1.11.1.9
   2 Reduced glutathione + Hydrogen peroxide => Oxidized glutathione + 2 H2O  (cytosol)
   Genes: ACZ5GZ_RS11480
Subsystem: Glutathione metabolism

1. Hydroxylamine reductase, EC 1.7.99.1
   2 H+ + Nicotinamide adenine dinucleotide - reduced + Hydroxylamine => H2O + Nicotinamide adenine dinucleotide + Ammonium  (cytosol)
   Genes: WP_013671305.1
Subsystem: Nitrite metabolism

1. 2-hydroxyhepta-2,4-diene-1,7-dioate isomerase
   2-Hydroxyhepta-2-4-dienedioate <=> 2-Oxohept-3-ene-1,7-dioate  (cytosol)
   Genes: WP_013670864.1
Subsystem: Tyrosine metabolism

1. Ferredoxin NADPH linked hydrogenase
   2 H2 + Nicotinamide adenine dinucleotide phosphate + Ferredoxin (oxidized form 4:2) <=> 3 H+ + Nicotinamide adenine dinucleotide phosphate - reduced + Ferredoxin (reduced form 4:2)  (cytosol)
Subsystem: Energy Metabolism

1. Imidazolonepropionase, EC 3.5.2, 3.5.2.7
   H2O + 4-Imidazolone-5-propanoate => N-Formimidoyl-L-glutamate  (cytosol)
   Genes: WP_013671327.1
Subsystem: Amino acids and related molecules

1. Laminaribiase
   H2O + Laminaribiose => 2 D-Glucose  (cytosol)
   Genes: WP_013671839.1
2. Laminarinase (extracellular)
   14 H2O + Laminarin (n=30 repeat units, beta -1,3 glc) => 15 Laminaribiose  (extracellular space)
   Genes: WP_013670749.1
Subsystem: Laminarine Metabolism

1. Mannose 1 phosphate guanylyltransferase, EC 2.7.7.13
   GTP + H+ + D-Mannose 1-phosphate => GDP-D-mannose + Diphosphate  (cytosol)
   Genes: WP_013671427.1
2. D sorbitol dehydrogenase  D fructose producing, EC 1.1.1.15
   Nicotinamide adenine dinucleotide + D-Sorbitol => D-Fructose + H+ + Nicotinamide adenine dinucleotide - reduced  (cytosol)
Subsystem: Fructose and mannose metabolism

1. 2C-methyl-D-erythritol 2,4 cyclodiphosphate dehydratase
   2-C-methyl-D-erythritol 2,4-cyclodiphosphate + H+ => 1-hydroxy-2-methyl-2-(E)-butenyl 4-diphosphate + H2O  (cytosol)
Subsystem: Polyprenyl Metabolism

1. 5,10-methylenetetrahydrofolate reductase (Ferredoxin) Electron bifurcating
   H+ + 5,10-Methylenetetrahydrofolate + 2 Nicotinamide adenine dinucleotide - reduced + Ferredoxin (oxidized form 4:2) <=> 5-Methyltetrahydrofolate + 2 Nicotinamide adenine dinucleotide + Ferredoxin (reduced form 4:2)  (cytosol)
Subsystem: Wood Ljungadhl Pathway

1. NAPRTase, EC 2.4.2.11
   H+ + Nicotinate + 5-Phospho-alpha-D-ribose 1-diphosphate => Nicotinate D-ribonucleotide + Diphosphate  (cytosol)
   Genes: WP_004354184.1
Subsystem: Nicotinate and nicotinamide metabolism

1. Nucleoside-triphosphatase (ATP), EC 3.6.4.9
   ATP + H2O => ADP + H+ + Phosphate  (cytosol)
   Genes: WP_013671686.1 or ftsH or WP_044112436.1
2. ATP maintenance requirement, EC 3.6.1.15, 3.6.1.3, 3.6.1.5
   ATP + H2O => ADP + H+ + Phosphate  (cytosol)
   Genes: none (spontaneous)
Subsystem: Biomass and maintenance functions

1. Nitrite Reductase (hydroxylamine forming)
   5 H+ + Nitrite + 2 Ferredoxin (reduced form 4:2) => H2O + 2 Ferredoxin (oxidized form 4:2) + Hydroxylamine  (cytosol)
Subsystem: Nitrate Reduction Pathway

1. 2-oxoglutarate synthase (rev), EC 1.2.7.3
   2-Oxoglutarate + Coenzyme A + H+ + Oxidized ferredoxin => CO2 + Succinyl-CoA + Reduced ferredoxin  (cytosol)
2. Pyruvate dehydrogenase (dihydrolipoamide dehydrogenase) reversible, EC 1.8.1.4
   Nicotinamide adenine dinucleotide + Dihydrolipoamide => H+ + Nicotinamide adenine dinucleotide - reduced + Lipoamide  (cytosol)
   Genes: WP_013671987.1
Subsystem: TCA cycle

1. Oxalate decarboxylase, EC 4.1.1.2
   H+ + Oxalate => CO2 + Formate  (cytosol)
   Genes: WP_013672006.1
Subsystem: Photorespiration/Glyoxylate Degredation

1. Pyruvate dehydrogenase (lipoamide), EC 1.2.4.1
   H+ + Pyruvate + Lipoamide => CO2 + S-Acetyldihydrolipoamide  (cytosol)
2. Pyruvate dehydrogenase (dihydrolipoamide) reversible, EC 2.3.1.12
   Coenzyme A + S-Acetyldihydrolipoamide <=> Acetyl-CoA + Dihydrolipoamide  (cytosol)
Subsystem: Gluconeogenesis

1. Raffinose hydrolyzing enzyme, EC 3.2.1.26
   H2O + Raffinose => D-Fructose + Melibiose  (cytosol)
   Genes: WP_013670847.1
Subsystem: Raffinose Metabolism

1. D sorbitol transport in via proton symport
   H+ [extracellular space] + D-Sorbitol [extracellular space] => H+ [cytosol] + D-Sorbitol [cytosol]
   Genes: WP_013671800.1
Subsystem: Secondary transporters

1. SHCHCS
   Isochorismate + Succinic semialdehyde => 2-Succinyl-6-hydroxy-2,4-cyclohexadiene-1-carboxylate + Pyruvate  (cytosol)
Subsystem: Cofactor Metabolism

1. Succinyl-coA reductase (NADPH), EC 1.2.1.76
   H+ + Nicotinamide adenine dinucleotide phosphate - reduced + Succinyl-CoA <=> Coenzyme A + Nicotinamide adenine dinucleotide phosphate + Succinic semialdehyde  (cytosol)
Subsystem: Oxidoreduction of electron transfer metabolites

1. Sucrose transport in via ABC transport
   ATP [cytosol] + H2O [cytosol] + Sucrose [extracellular space] => ADP [cytosol] + H+ [cytosol] + Phosphate [cytosol] + Sucrose [cytosol]
Subsystem: SUC transport

1. DTDP-4-dehydrorhamnose reductase, EC 1.1.1.133
   DTDP-L-rhamnose + Nicotinamide adenine dinucleotide phosphate <=> DTDP-4-dehydro-6-deoxy-L-mannose + H+ + Nicotinamide adenine dinucleotide phosphate - reduced  (cytosol)
   Genes: WP_013671349.1
Subsystem: Lipopolysaccharide biosynthesis

1. Hydrogen peroxide reductase (thioredoxin), EC 1.11.1.16
   Hydrogen peroxide + Reduced thioredoxin => 2 H2O + Oxidized thioredoxin  (cytosol)
   Genes: (WP_004353380.1 and WP_044112645.1) or (trxA and WP_044112645.1)
Subsystem: Cofactor and Prosthetic Group Metabolism

1. Thiaminase, EC 3.5.99.2
   H2O + Thiamin => 4-Amino-5-hydroxymethyl-2-methylpyrimidine + 4-Methyl-5-(2-hydroxyethyl)-thiazole + H+  (cytosol)
Subsystem: Thiamine metabolism

1. Thiosulfate Reductase, EC 2.8.1.3
   2 Reduced glutathione + Thiosulfate <=> Oxidized glutathione + Hydrogen sulfide + Sulfite  (cytosol)
Subsystem: Sulfur metabolism